A KEGG organism pathway
Organism: Sphingobium sp. WTD-1 (Prokaryotes > Bacteria > Alphaproteobacteria > Sphingobium)
Projected from a reference pathway through KEGG orthologs, so not all of it need apply to this organism.
Only part of this genome's gene assignments is listed here.

## Reactions
CDP-diacylglycerol => Phosphatidylserine. CDP-diacylglycerol + L-Serine <=> CMP + Phosphatidylserine (R01800, EC 2.7.8.8). Catalysed by CDP-diacylglycerol---serine O-phosphatidyltransferase: N6H05_22150.
sn-Glycerol 3-phosphate => 1-Acyl-sn-glycerol 3-phosphate. Acyl phosphate + sn-Glycerol 3-phosphate <=> 1-Acyl-sn-glycerol 3-phosphate + Orthophosphate (R12241, EC 2.3.1.275). Catalysed by acyl phosphate:glycerol-3-phosphate acyltransferase: plsY (N6H05_16270).
CDP-diacylglycerol => Phosphatidylglycerophosphate. CDP-diacylglycerol + sn-Glycerol 3-phosphate <=> CMP + Phosphatidylglycerophosphate (R01801, EC 2.7.8.5). Catalysed by CDP-diacylglycerol---glycerol-3-phosphate 3-phosphatidyltransferase: pgsA (N6H05_16625).

Name of this pathway: Glycerophospholipid metabolism - Sphingobium sp. WTD-1
KEGG pathway spwt00564
Class: Metabolism > Lipid metabolism

## Modules complete in this genome
Phosphatidylethanolamine (PE) biosynthesis, PA => PS => PE (M00093)
